De Novo Triacylglycerol Biosynthesis TG(i-20:0/10:0/i-22:0) (SMP0039864, PW040768)

Organism: Homo sapiens
Category: Metabolic

Description:
A triglyceride (TG, triacylglycerol, TAG, or triacylglyceride) is an ester derived from glycerol and three fatty acids. Triglycerides are the main constituents of body fat in humans and other animals, as well as vegetable fat. They are also present in the blood to enable the bidirectional transference of adipose fat and blood glucose from the liver, and are a major component of human skin oils. (Wikipedia) De novo biosynthesis of triglycerides is also known as the phosphatidic acid pathway, and it is mainly associated with the liver and adipose tissue. All membrane-localized enzymes are coloured dark green in the image. First, dihydroxyacetone phosphate (or glycerone phosphate) from glycolysis is used by the cytosolic enzyme glycerol-3-phosphate dehydrogenase [NAD(+)] to synthesize sn-glycerol 3-phosphate. Second, the mitochondrial outer membrane enzyme glycerol-3-phosphate acyltransferase esterifies an acyl-group to the sn-1 position of sn-glycerol 3-phosphate to form 1-acyl-sn-glycerol 3-phosphate (lysophosphatidic acid or LPA). The next three steps are localized to the endoplasmic reticulum membrane. The enzyme 1-acyl-sn-glycerol-3-phosphate acyltransferase converts LPA into phosphatidic acid (1,2-diacyl-sn-glycerol 3-phosphate) by esterifying an acyl-group to the sn-2 position of the glycerol backbone. Next, magnesium-dependent phosphatidate phosphatase catalyzes the conversion of phosphatidic acid into diacylglycerol. Last, the enzyme diacylglycerol O-acyltransferase synthesizes triacylglycerol from diacylglycerol and a fatty acyl-CoA.

Proteins:
Glycerol-3-phosphate acyltransferase 1, mitochondrial (GPAM, Q9HCL2); Glycerol-3-phosphate dehydrogenase [NAD(+)], cytoplasmic (GPD1, P21695); 1-acyl-sn-glycerol-3-phosphate acyltransferase alpha (AGPAT1, Q99943); Diacylglycerol O-acyltransferase 1 (DGAT1, O75907); Phosphatidate phosphatase LPIN1 (LPIN1, Q14693)

Metabolites:
Coenzyme A; DG(i-20:0/10:0/0:0); Decanoyl-CoA; Dihydroxyacetone phosphate; Glycerol 3-phosphate; Hydrogen Ion; Isodocosanoyl-CoA; Isoeicosanoyl-CoA; LPA(i-20:0/0:0); NAD; NADH; PA(i-20:0/10:0); Phosphate; TG(i-20:0/10:0/i-22:0); Water

Reactions and transport:
1. NADH + Dihydroxyacetone phosphate + Hydrogen Ion => NAD + Glycerol 3-phosphate; enzyme: Glycerol-3-phosphate dehydrogenase [NAD(+)], cytoplasmic (GPD1)
2. Isoeicosanoyl-CoA + Glycerol 3-phosphate => Coenzyme A + LPA(i-20:0/0:0); enzyme: Glycerol-3-phosphate acyltransferase 1, mitochondrial (GPAM)
3. LPA(i-20:0/0:0) + Decanoyl-CoA => Coenzyme A + PA(i-20:0/10:0); enzyme: 1-acyl-sn-glycerol-3-phosphate acyltransferase alpha (AGPAT1)
4. Water + PA(i-20:0/10:0) => DG(i-20:0/10:0/0:0) + Phosphate; enzyme: Phosphatidate phosphatase LPIN1 (LPIN1)
5. DG(i-20:0/10:0/0:0) + Isodocosanoyl-CoA => Coenzyme A + TG(i-20:0/10:0/i-22:0); enzyme: Diacylglycerol O-acyltransferase 1 (DGAT1)

Linked pathways:
Glycolysis via Dihydroxyacetone phosphate

References:
PMID 18238778, PMID 21873652, PMID 16214399, PMID 8944226, PMID 24549054, PMID 7772607, PMID 14702039, PMID 17974005